One subsystem of Path2Models BMID000000141800, a genome-scale metabolic model of Rhodopirellula baltica (strain SH1): 1 reaction and 1 gene.
The model assigns no subsystems; reactions are grouped by the KEGG pathway of their KEGG reaction, so a group may be only a fragment of its pathway. Arrows are two-way because the pipeline did not curate directions.

1. (1S,2R)-1-C-(indol-3-yl)glycerol 3-phosphate D-glyceraldehyde-3-phosphate-lyase, EC 4.1.2.8, 4.2.1.20
   indole + D-glyceraldehyde 3-phosphate ⇌ (1S,2R)-1-C-(indol-3-yl)glycerol 3-phosphate(2-)  (intracellular)
   Genes: RB5560

Subsystem: Benzoxazinoid biosynthesis